Pathway: O-Antigen nucleotide sugar biosynthesis - Actinoplanes sp. L3-i22
KEGG pathway actl00541
Organism: Actinoplanes sp. L3-i22 (Prokaryotes > Bacteria > Actinomycetota > Actinoplanes)
Genes are placed on KEGG's reference pathway by orthology. The organism may not use every step.
Only part of this genome's gene assignments is listed here.
Class: Metabolism > Glycan biosynthesis and metabolism

[dTDP-L-Rha biosynthesis, Glc-1P => dTDP-L-Rha (module M00793, complete in this genome)]
1) D-Glucose 1-phosphate => dTDP-glucose. dTTP + D-Glucose 1-phosphate <=> Diphosphate + dTDP-glucose (R02328, EC 2.7.7.24). Catalysed by glucose-1-phosphate thymidylyltransferase: L3i22_069870.
2) dTDP-glucose => dTDP-4-oxo-6-deoxy-D-glucose. dTDP-glucose <=> dTDP-4-oxo-6-deoxy-D-glucose + H2O (R06513, EC 4.2.1.46). Catalysed by dTDP-glucose 4,6-dehydratase: rfbB (L3i22_069880).
3) dTDP-4-oxo-6-deoxy-D-glucose <=> dTDP-4-dehydro-beta-L-rhamnose (R06514, EC 5.1.3.13). Catalysed by dTDP-4-dehydrorhamnose 3,5-epimerase: rmlC (L3i22_069860).
4) dTDP-4-dehydro-beta-L-rhamnose => dTDP-L-rhamnose. dTDP-L-rhamnose + NADP+ <=> dTDP-4-dehydro-beta-L-rhamnose + NADPH + H+ (R02777, EC 1.1.1.133). Catalysed by dTDP-4-dehydrorhamnose reductase: L3i22_054460, rfbD (L3i22_069890).

[UDP-ManNAcA biosynthesis, UDP-GlcNAc => UDP-ManNAcA (module M01014, complete in this genome)]
1) UDP-N-acetyl-alpha-D-glucosamine <=> UDP-N-acetyl-D-mannosamine (R00420, EC 5.1.3.14). Catalysed by UDP-N-acetylglucosamine 2-epimerase (non-hydrolysing): L3i22_071060, wecB (L3i22_104910).
2) UDP-N-acetyl-D-mannosamine => UDP-N-acetyl-D-mannosaminouronate. UDP-N-acetyl-D-mannosamine + 2 NAD+ + H2O <=> UDP-N-acetyl-D-mannosaminouronate + 2 NADH + 2 H+ (R03317, EC 1.1.1.336). Catalysed by UDP-N-acetyl-D-mannosaminuronic acid dehydrogenase: L3i22_038480.

[Further reactions]
- UDP-glucose => UDP-glucuronate. UDP-glucose + H2O + 2 NAD+ <=> UDP-glucuronate + 2 NADH + 2 H+ (R00286, EC 1.1.1.22). Catalysed by UDPglucose 6-dehydrogenase: L3i22_028130, L3i22_069840.
- CDP-3,6-dideoxy-D-glucose <=> CDP-3,6-dideoxy-D-mannose (R04266, EC 5.1.3.10). Catalysed by CDP-paratose 2-epimerase: L3i22_091360.
- UDP-N-acetyl-alpha-D-glucosamine => UDP-N-acetyl-2-amino-2-deoxy-D-glucuronate. UDP-N-acetyl-alpha-D-glucosamine + 2 NAD+ + H2O <=> UDP-N-acetyl-2-amino-2-deoxy-D-glucuronate + 2 NADH + 2 H+ (R00421, EC 1.1.1.136). Catalysed by UDP-N-acetyl-D-glucosamine dehydrogenase: L3i22_081130, L3i22_096110.
- UDP-2-acetamido-3-amino-2,3-dideoxy-alpha-D-glucuronate => UDP-2,3-diacetamido-2,3-dideoxy-alpha-D-glucuronate. Acetyl-CoA + UDP-2-acetamido-3-amino-2,3-dideoxy-alpha-D-glucuronate <=> CoA + UDP-2,3-diacetamido-2,3-dideoxy-alpha-D-glucuronate (R10100, EC 2.3.1.201). Catalysed by UDP-2-acetamido-3-amino-2,3-dideoxy-glucuronate N-acetyltransferase: L3i22_069480, L3i22_100770.
- D-Mannose 1-phosphate <=> GDP-mannose. GTP + D-Mannose 1-phosphate <=> Diphosphate + GDP-mannose (R00885, EC 2.7.7.13). Catalysed by mannose-1-phosphate guanylyltransferase: L3i22_009030.
- D-Glucose 1-phosphate <=> UDP-glucose. UTP + D-Glucose 1-phosphate <=> Diphosphate + UDP-glucose (R00289, EC 2.7.7.9). Catalysed by UTP--glucose-1-phosphate uridylyltransferase: L3i22_101430.
- N-Acetyl-alpha-D-glucosamine 1-phosphate => UDP-N-acetyl-alpha-D-glucosamine. UTP + N-Acetyl-alpha-D-glucosamine 1-phosphate <=> Diphosphate + UDP-N-acetyl-alpha-D-glucosamine (R00416, EC 2.7.7.23). Catalysed by bifunctional UDP-N-acetylglucosamine pyrophosphorylase / glucosamine-1-phosphate N-acetyltransferase: glmU (L3i22_101230).

[Modules complete in this genome]
- dTDP-L-Rha biosynthesis, Glc-1P => dTDP-L-Rha (M00793)
- UDP-ManNAcA biosynthesis, UDP-GlcNAc => UDP-ManNAcA (M01014)
